Valine, leucine and isoleucine degradation in Lactobacillus kefiranofaciens
Subsystem of Lactobacillus kefiranofaciens strain KR (Tjmoutinho/Lactobacillus), a genome-scale metabolic model of Lactobacillus kefiranofaciens. It holds 4 reactions and 2 genes.
The model file names no subsystems; reactions are grouped by the subsystem or pathway that their identifiers have in BiGG, VMH, KEGG or MetaCyc, so a group may be only a fragment of its pathway.

1. L-Isoleucine:2-oxoglutarate aminotransferase (rxn01575_c), EC 2.6.1.42
   2-Oxoglutarate + L-Isoleucine <=> L-Glutamate + 3MOP  (cytosol)
   Genes: 267818_._6_._peg_._2131

2. L-Valine:2-oxoglutarate aminotransferase (rxn00903_c), EC 2.6.1.42, 2.6.1.6
   2-Oxoglutarate + L-Valine <=> L-Glutamate + 3-Methyl-2-oxobutanoate  (cytosol)
   Genes: 267818_._6_._peg_._2131

3. L-Leucine:2-oxoglutarate aminotransferase (rxn00806_c), EC 2.6.1.42, 2.6.1.6, 2.6.1.67
   2-Oxoglutarate + L-Leucine <=> L-Glutamate + 4MOP  (cytosol)
   Genes: 267818_._6_._peg_._2131

4. acetyl-CoA:propanoyl-CoA 2-C-acetyltransferase (rxn00676_c), EC 2.3.1.16, 2.3.1.9
   Acetyl-CoA + Propionyl-CoA <=> CoA + 2-Methylacetoacetyl-CoA  (cytosol)
   Genes: 267818_._6_._peg_._1699